bin_176 (David-Lee86/min-com-choc): thiamine salvage IV (yeast)
Organism: an organism or community that the file does not name
7 reactions and 13 genes.

- 4-methyl-5-(2-phosphooxyethyl)thiazole + 4-amino-2-methyl-5-(diphosphooxymethyl)pyrimidine + H+ => thiamine phosphate + diphosphate in the cytosol. 2-Methyl-4-amino-5-hydroxymethylpyrimidine-diphosphate:4-methyl-5-, encoded by (bin_176_contig1_115540_115707_+) or (bin_176_contig1_115110_115550_+).
- thiamine phosphate + H2O => thiamine + phosphate in the cytosol. acid phosphatase, encoded by (bin_176_contig14_66451_67065_+) or (bin_176_contig14_67082_67357_+).
- H2O + thiamine => H+ + 5-(2-hydroxyethyl)-4-methylthiazole + 4-amino-2-methyl-5-pyrimidinemethanol in the cytosol. Thiamin hydrolase, encoded by (bin_176_contig1_113641_114243_+) or (bin_176_contig3_15663_16244_+).
- ATP + 4-amino-2-methyl-5-pyrimidinemethanol => H+ + ADP + 4-amino-2-methyl-5-(phosphooxymethyl)pyrimidine in the cytosol. ATP:4-amino-5-hydroxymethyl-2-methylpyrimidine 5-phosphotransferase, encoded by (bin_176_contig1_114450_114617_+) or (bin_176_contig1_114894_115061_+) or (bin_176_contig1_114652_114861_+) or (bin_176_contig1_114236_114430_+).
- 4-amino-2-methyl-5-(phosphooxymethyl)pyrimidine + ATP => 4-amino-2-methyl-5-(diphosphooxymethyl)pyrimidine + ADP in the cytosol. ATP:4-amino-2-methyl-5-phosphomethylpyrimidine phosphotransferase, encoded by (bin_176_contig1_114652_114861_+) or (bin_176_contig1_115704_116129_+) or (bin_176_contig1_114894_115061_+) or (bin_176_contig1_114450_114617_+) or (bin_176_contig1_114236_114430_+) or (bin_176_contig1_116104_116493_+).
- ATP + 5-(2-hydroxyethyl)-4-methylthiazole => H+ + ADP + 4-methyl-5-(2-phosphooxyethyl)thiazole in the cytosol. ATP:4-methyl-5-(2-hydroxyethyl)-thiazole 2-phosphotransferase, encoded by (bin_176_contig1_115704_116129_+) or (bin_176_contig1_116104_116493_+).
- thiamine + ATP => H+ + thiamine diphosphate + AMP in the cytosol. ATP:thiamin pyrophosphotransferase, encoded by bin_176_contig14_68136_68783_+.